Cardiolipin Biosynthesis CL(20:4(5Z,8Z,11Z,14Z)/18:2(9Z,12Z)/22:5(4Z,7Z,10Z,13Z,16Z)/18:2(9Z,12Z)) (SMP0095154, PW096175)

Organism: Rattus norvegicus
Category: Metabolic

Summary
Cardiolipin (CL) is an important component of the inner mitochondrial membrane where it constitutes about 20% of the total lipid composition. It is essential for the optimal function of numerous enzymes that are involved in mitochondrial energy metabolism (Wikipedia). Cardiolipin biosynthesis occurs mainly in the mitochondria, but there also exists an alternative synthesis route for CDP-diacylglycerol that takes place in the endoplasmic reticulum. This second route may supplement this pathway. All membrane-localized enzymes are coloured dark green in the image. First, dihydroxyacetone phosphate (or glycerone phosphate) from glycolysis is used by the cytosolic enzyme glycerol-3-phosphate dehydrogenase [NAD(+)] to synthesize sn-glycerol 3-phosphate. Second, the mitochondrial outer membrane enzyme glycerol-3-phosphate acyltransferase esterifies an acyl-group to the sn-1 position of sn-glycerol 3-phosphate to form 1-acyl-sn-glycerol 3-phosphate (lysophosphatidic acid or LPA). Third, the enzyme 1-acyl-sn-glycerol-3-phosphate acyltransferase converts LPA into phosphatidic acid (PA or 1,2-diacyl-sn-glycerol 3-phosphate) by esterifying an acyl-group to the sn-2 position of the glycerol backbone. PA is then transferred to the inner mitochondrial membrane to continue cardiolipin synthesis. Fourth, magnesium-dependent phosphatidate cytidylyltransferase catalyzes the conversion of PA into CDP-diacylglycerol. Fifth, CDP-diacylglycerol--glycerol-3-phosphate 3-phosphatidyltransferase synthesizes phosphatidylglycerophosphate (PGP). Sixth, phosphatidylglycerophosphatase and protein-tyrosine phosphatase dephosphorylates PGP to form phosphatidylglycerol (PG). Last, cardiolipin synthase catalyzes the synthesis of cardiolipin by transferring a phosphatidyl group from a second CDP-diacylglycerol to PG. It requires a divalent metal cation cofactor.

Proteins
Phosphatidate cytidylyltransferase (Cds2, G3V8W2); Phosphatidylglycerophosphatase and protein-tyrosine phosphatase 1 (Ptpmt1, G3V7B6); CDP-diacylglycerol--glycerol-3-phosphate 3-phosphatidyltransferase (Pgs1, D4A5W8); Cardiolipin synthase (CMP-forming) (Crls1, Q5U2V5); Glycerol-3-phosphate dehydrogenase [NAD(+)] (Gpd1l, D3ZAP9); Glycerol-3-phosphate acyltransferase 2, mitochondrial (Gpat2, D3ZI76); 1-acylglycerol-3-phosphate O-acyltransferase 1

Metabolites
Arachidonyl-CoA; CDP-DG(20:4(5Z,8Z,11Z,14Z)/18:2(9Z,12Z)); CDP-DG(22:5(4Z,7Z,10Z,13Z,16Z)/18:2(9Z,12Z)); CL(20:4(5Z,8Z,11Z,14Z)/18:2(9Z,12Z)/22:5(4Z,7Z,10Z,13Z,16Z)/18:2(9Z,12Z)); Coenzyme A; Cytidine monophosphate; Cytidine triphosphate; Dihydroxyacetone phosphate; Glycerol 3-phosphate; Hydrogen Ion; LPA(20:4(5Z,8Z,11Z,14Z)/0:0); Linoleoyl-CoA; NAD; NADH; PA(20:4(5Z,8Z,11Z,14Z)/18:2(9Z,12Z)); PG(20:4(5Z,8Z,11Z,14Z)/18:2(9Z,12Z)); PGP(20:4(5Z,8Z,11Z,14Z)/18:2(9Z,12Z)); Phosphate; Pyrophosphate; Water

Reactions
1. NADH + Dihydroxyacetone phosphate + Hydrogen Ion => NAD + Glycerol 3-phosphate; catalyst: Glycerol-3-phosphate dehydrogenase [NAD(+)], cytoplasmic (Gpd1l)
2. Arachidonyl-CoA + Glycerol 3-phosphate => Coenzyme A + LPA(20:4(5Z,8Z,11Z,14Z)/0:0); catalyst: Glycerol-3-phosphate acyltransferase 2, mitochondrial (Gpat2)
3. Linoleoyl-CoA + LPA(20:4(5Z,8Z,11Z,14Z)/0:0) => Coenzyme A + PA(20:4(5Z,8Z,11Z,14Z)/18:2(9Z,12Z)); catalyst: 1-acylglycerol-3-phosphate O-acyltransferase 1
4. Transport: PA(20:4(5Z,8Z,11Z,14Z)/18:2(9Z,12Z)) [Mitochondrial Outer Membrane] => PA(20:4(5Z,8Z,11Z,14Z)/18:2(9Z,12Z)) [Mitochondrial Inner Membrane]
5. PA(20:4(5Z,8Z,11Z,14Z)/18:2(9Z,12Z)) + Cytidine triphosphate => CDP-DG(20:4(5Z,8Z,11Z,14Z)/18:2(9Z,12Z)) + Pyrophosphate; catalyst: Phosphatidate cytidylyltransferase (Cds2); EC 2.7.7.41
6. CDP-DG(20:4(5Z,8Z,11Z,14Z)/18:2(9Z,12Z)) + Glycerol 3-phosphate => Cytidine monophosphate + PGP(20:4(5Z,8Z,11Z,14Z)/18:2(9Z,12Z)); catalyst: CDP-diacylglycerol--glycerol-3-phosphate 3-phosphatidyltransferase (Pgs1); EC 2.7.8.5
7. Water + PGP(20:4(5Z,8Z,11Z,14Z)/18:2(9Z,12Z)) => PG(20:4(5Z,8Z,11Z,14Z)/18:2(9Z,12Z)) + Phosphate; catalyst: Phosphatidylglycerophosphatase and protein-tyrosine phosphatase 1 (Ptpmt1)
8. PG(20:4(5Z,8Z,11Z,14Z)/18:2(9Z,12Z)) + CDP-DG(22:5(4Z,7Z,10Z,13Z,16Z)/18:2(9Z,12Z)) => Cytidine monophosphate + CL(20:4(5Z,8Z,11Z,14Z)/18:2(9Z,12Z)/22:5(4Z,7Z,10Z,13Z,16Z)/18:2(9Z,12Z)); catalyst: Cardiolipin synthase (CMP-forming) (Crls1)

Linked pathways
Glycolysis via Dihydroxyacetone phosphate